One subsystem of ModelinRefCondition_mgdg180_c (bgoli/cbmpy-dev), a genome-scale metabolic model of an organism or community that the file does not name: 5 reactions.
The model file names no subsystems; reactions are grouped by the subsystem or pathway that their identifiers have in BiGG, VMH, KEGG or MetaCyc, so a group may be only a fragment of its pathway.

1. homoserine O-trans-acetylase, EC 2.3.1.31
   Acetyl-CoA + L-Homoserine → Coenzyme A + O Acetyl L homoserine  (cytosol)

2. adenosylhomocysteinase, EC 3.3.1.1
   H2O + S-Adenosyl-L-homocysteine → Adenosine + L-Homocysteine  (cytosol)

3. methionine synthase irreversible, EC 2.1.1.13
   L-Homocysteine + 5-Methyltetrahydrofolate → H+ + 5,6,7,8-Tetrahydrofolate + L-Methionine  (cytosol)

4. methionine adenosyltransferase, EC 2.5.1.6
   ATP + H2O + L-Methionine → Diphosphate + Phosphate + S-Adenosyl-L-methionine  (cytosol)

5. cystathionine b-lyase, EC 4.4.1.8
   H2O + L-Cystathionine → Pyruvate + L-Homocysteine + Ammonium  (cytosol)

Subsystem: Methionine Metabolism